Oxidative Phosphorylation in an organism or community that the file does not name
Subsystem of NparisiiERTm1 (maureencarey/paradigm), a genome-scale metabolic model of an organism or community that the file does not name. It holds 6 reactions and 6 genes.
The model file names no subsystems; reactions are grouped by the subsystem or pathway that their identifiers have in BiGG, VMH, KEGG or MetaCyc, so a group may be only a fragment of its pathway.

1. Thioredoxin reductase (NADPH), EC 1.6.4.5, 1.8.1.9
   H+ + NADPH + Oxidized thioredoxin -> NADP+ + Reduced thioredoxin  (cytosol)
   Genes: NEPG_01750-t26_1-p1
   KEGG R02016; MetaNetX MNXR104766

2. Glycerol-3-phosphate dehydrogenase (menaquinone-8)
   Glycerol 3-phosphate + Menaquinone 8 -> Dihydroxyacetone phosphate + Menaquinol 8  (cytosol)
   Genes: NEPG_01778-t26_1-p1
   Rhea 29225, 29223; MetaNetX MNXR99881

3. Glycerol-3-phosphate dehydrogenase (ubiquinone-8)
   Glycerol 3-phosphate + Ubiquinone-8 -> Dihydroxyacetone phosphate + Ubiquinol-8  (cytosol)
   Genes: NEPG_01778-t26_1-p1
   Rhea 28752, 28751; MetaNetX MNXR99880

4. Calcium transport via ABC system, EC 3.6.3.8
   ATP [cytosol] + Calcium [extracellular space] + H2O [cytosol] -> ADP [cytosol] + Calcium [cytosol] + H+ [cytosol] + Phosphate [cytosol]
   Genes: NEPG_01982-t26_1-p1
   Rhea 18106, 18108; MetaNetX MNXR96434

5. Glycerol-3-phosphate dehydrogenase (demethylmenaquinone-8), EC 1.1.99.5
   2-Demethylmenaquinone 8 + Glycerol 3-phosphate -> 2-Demethylmenaquinol 8 + Dihydroxyacetone phosphate  (cytosol)
   Genes: NEPG_01778-t26_1-p1
   MetaNetX MNXR99882

6. ATP synthase (four protons for one ATP), EC 3.6.3.14
   ADP [cytosol] + 4 H+ [extracellular space] + Phosphate [cytosol] -> ATP [cytosol] + H2O [cytosol] + 3 H+ [cytosol]
   Genes: (NEPG_00325-t26_1-p1 and NEPG_01744-t26_1-p1 and NEPG_02178-t26_1-p1) or (NEPG_01744-t26_1-p1 and NEPG_02178-t26_1-p1) or NEPG_01744-t26_1-p1
   MetaNetX MNXR96136

Genes: NEPG_01750-t26_1-p1, NEPG_01778-t26_1-p1, NEPG_01982-t26_1-p1, NEPG_00325-t26_1-p1, NEPG_01744-t26_1-p1, NEPG_02178-t26_1-p1